Ubiquinone and other terpenoid-quinone biosynthesis in Staphylococcus epidermidis VCU117
Subsystem of AGORA2 Staphylococcus epidermidis VCU117, a genome-scale metabolic model of Staphylococcus epidermidis VCU117, version 2.01. It holds 25 reactions and 12 genes.

1. Chorismate pyruvate lyase (CHRPL), EC 4.1.3.40
   chorismate -> 4-hydroxybenzoate + Pyruvate  (cytosol)
   MetaNetX MNXR1161

2. Hydroxybenzoate octaprenyltransferase (HBZOPT), EC 2.5.1.39
   4-hydroxybenzoate + all-trans-Octaprenyl diphosphate -> 3-Octaprenyl-4-hydroxybenzoate + Diphosphate  (cytosol)
   MetaNetX MNXR55621

3. Octaprenyl-hydroxybenzoate decarboxylase (OPHBDC), EC 4.1.1.-
   3-Octaprenyl-4-hydroxybenzoate + proton -> 2-Octaprenylphenol + Carbon dioxide  (cytosol)
   MetaNetX MNXR3978

4. 2-Octaprenylphenol hydroxylase (anaerobic) (OPHHX3)
   2-Octaprenylphenol + 2 ATP + 3 Water + Nicotinamide adenine dinucleotide -> 2-Octaprenyl-6-hydroxyphenol + 2 ADP + 3 proton + Nicotinamide adenine dinucleotide - reduced + 2 hydrogenphosphate  (cytosol)
   MetaNetX MNXR3981

5. 2-octaprenyl-6-hydroxyphenol methylase (OHPHM), EC 2.1.1.222, 2.1.1.64
   2-Octaprenyl-6-hydroxyphenol + S-Adenosyl-L-methionine -> 2-Octaprenyl-6-methoxyphenol + S-Adenosyl-L-homocysteine + proton  (cytosol)
   MetaNetX MNXR3953

6. 2-octaprenyl-6-methoxyphenol hydroxylase (anaerobic) (OMPHHX3), EC 1.14.13.-
   2-Octaprenyl-6-methoxyphenol + 2 ATP + 3 Water + Nicotinamide adenine dinucleotide -> 2-Octaprenyl-6-methoxy-1,4-benzoquinol + 2 ADP + 3 proton + Nicotinamide adenine dinucleotide - reduced + 2 hydrogenphosphate  (cytosol)

7. 2-Octaprenyl-6-methoxy-benzoquinol methylase (OMBZLM), EC 2.1.1.201
   2-Octaprenyl-6-methoxy-1,4-benzoquinol + S-Adenosyl-L-methionine -> 2-Octaprenyl-3-methyl-6-methoxy- 1,4-benzoquinol + S-Adenosyl-L-homocysteine + proton  (cytosol)
   MetaNetX MNXR69584

8. 2-Octaprenyl-3-methyl-6-methoxy-1,4-benzoquinol hydroxylase (anaerobic) (OMMBLHX3), EC 1.14.13.-
   2-Octaprenyl-3-methyl-6-methoxy- 1,4-benzoquinol + 2 ATP + 3 Water + Nicotinamide adenine dinucleotide -> 2-Octaprenyl-3-methyl-5-hydroxy-6-methoxy-1,4-benzoquinol + 2 ADP + 3 proton + Nicotinamide adenine dinucleotide - reduced + 2 hydrogenphosphate  (cytosol)
   MetaNetX MNXR69587

9. 3-Dimethylubiquinonol 3-methyltransferase (DMQMT), EC 2.1.1.64
   2-Octaprenyl-3-methyl-5-hydroxy-6-methoxy-1,4-benzoquinol + S-Adenosyl-L-methionine -> S-Adenosyl-L-homocysteine + proton + Ubiquinol-8  (cytosol)
   MetaNetX MNXR1632

10. S-adenosylmethione,2-demthylmenaquinone methyltransferase (menaquinone 7) (AMMQT72)
   S-Adenosyl-L-homocysteine + Menaquinol 7 + Nicotinamide adenine dinucleotide phosphate -> 2-Demethylmenaquinone 7 + S-Adenosyl-L-methionine + Nicotinamide adenine dinucleotide phosphate - reduced  (cytosol)
   MetaNetX MNXR93929

11. 1,4-dihydroxy-2-naphthoate polyprenyltransferase (DHNAOT7), EC 2.5.1.74
   2-Demethylmenaquinone 7 + Carbon dioxide + Nicotinamide adenine dinucleotide - reduced + Diphosphate -> 1,4-Dihydroxy-2-naphthoate + all-trans-Heptaprenyl diphosphate + Nicotinamide adenine dinucleotide  (cytosol)
   MetaNetX MNXR79883

12. 1,4-dihydroxy-2-naphthoate octaprenyltransferase (EC 2.5.1.74) (DHNAOPT)
   1,4-Dihydroxy-2-naphthoate + Phytyl diphosphate <-> Carbon dioxide + Demethylphylloquinone + proton + Diphosphate  (cytosol)
   Genes: EQW00_RS08930 [WP_001831680.1]
   MetaNetX MNXR74896

13. 1,4-dihydroxy-2-naphthoate octaprenyltransferase (DHNAOT)
   1,4-Dihydroxy-2-naphthoate + all-trans-Octaprenyl diphosphate -> 2-Demethylmenaquinone 8 + Carbon dioxide + proton + Diphosphate  (cytosol)
   Genes: 904335.3.504.peg

14. S-adenosylmethione:2-demthylmenaquinone methyltransferase (menaquinone 8) (AMMQT8r)
   2-Demethylmenaquinone 8 + S-Adenosyl-L-methionine <-> S-Adenosyl-L-homocysteine + proton + Menaquinone 8  (cytosol)
   Genes: 904335.3.2066.peg
   MetaNetX MNXR68360

15. 1,4-dihydroxy-2-naphthoate octaprenyltransferase (DHNAOT4), EC 2.5.1.74
   1,4-Dihydroxy-2-naphthoate + proton + all-trans-Octaprenyl diphosphate -> 2-Demethylmenaquinol 8 + Carbon dioxide + Diphosphate  (cytosol)
   Genes: EQW00_RS08930 [WP_001831680.1]
   MetaNetX MNXR55224

16. S-adenosylmethione:2-demthylmenaquinole methyltransferase (menaquinone 8) (AMMQLT8), EC 2.1.1.163
   2-Demethylmenaquinol 8 + S-Adenosyl-L-methionine -> S-Adenosyl-L-homocysteine + proton + Menaquinol 8  (cytosol)
   MetaNetX MNXR710

17. 2 succinyl 6 hydroxy 2 4 cyclohexadiene 1 carboxylate synthase (2S6HCC), EC 4.2.99.20, 2.2.1.9
   2-Oxoglutarate + proton + Isochorismate <-> 2-Succinyl-6-hydroxy-2,4-cyclohexadiene-1-carboxylate + Carbon dioxide + Pyruvate  (cytosol)
   MetaNetX MNXR27537

18. O-succinylbenzoate-CoA synthase (SUCBZS), EC 4.2.1.-
   2-Succinyl-6-hydroxy-2,4-cyclohexadiene-1-carboxylate -> Water + o-Succinylbenzoate  (cytosol)
   Genes: 904335.3.1551.peg
   MetaNetX MNXR4945

19. o-succinylbenzoate-CoA ligase (SUCBZL), EC 6.2.1.26
   ATP + Coenzyme A + o-Succinylbenzoate -> AMP + Diphosphate + O-Succinylbenzoyl-CoA  (cytosol)
   Genes: 904335.3.1550.peg
   MetaNetX MNXR4944

20. 1,4-dihydroxy-2-naphthoyl-CoA synthase (DHNAS)
   proton + O-Succinylbenzoyl-CoA -> 1,4-Dihydroxy-2-naphthoyl-CoA + Water  (cytosol)
   Genes: SEVCU117_RS08845

21. 1,4-dihydroxy-2-naphthoyl-CoA hydrolase (NCOAH)
   1,4-Dihydroxy-2-naphthoyl-CoA + Water -> Coenzyme A + 1,4-Dihydroxy-2-naphthoate + proton  (cytosol)
   Genes: 904335.3.212.peg

22. naphthoate synthase (NPHS), EC 4.1.3.36
   O-Succinylbenzoyl-CoA -> Coenzyme A + 1,4-Dihydroxy-2-naphthoate  (cytosol)
   Genes: 904335.3.500.peg
   MetaNetX MNXR3857

23. isochorismate synthase (ICHORS), EC 5.4.99.6
   chorismate <-> Isochorismate  (cytosol)
   Genes: 904335.3.503.peg
   MetaNetX MNXR3070

24. 2-succinyl-5-enolpyruvyl-6-hydroxy-3-cyclohexene-1-carboxylic-acid synthase (SEPHCHS), EC 2.2.1.9
   2-Oxoglutarate + proton + Isochorismate -> 2-Succinyl-5-enolpyruvyl-6-hydroxy-3-cyclohexene-1-carboxylate + Carbon dioxide  (cytosol)
   Genes: 904335.3.502.peg
   MetaNetX MNXR57284

25. 2-succinyl-6-hydroxy-2,4-cyclohexadiene-1-carboxylate synthase (SHCHCS3), EC 4.2.99.20
   2-Succinyl-5-enolpyruvyl-6-hydroxy-3-cyclohexene-1-carboxylate -> 2-Succinyl-6-hydroxy-2,4-cyclohexadiene-1-carboxylate + Pyruvate  (cytosol)
   Genes: 904335.3.501.peg or 904335.3.937.peg
   MetaNetX MNXR57288